oleate biosynthesis IV (anaerobic) in an organism or community that the file does not name
Subsystem of GCA_003697165.2 (dienerlab/2026_strain_course), a genome-scale metabolic model of an organism or community that the file does not name. It holds 75 reactions and 11 genes.

- H+ + NADH + (2E)-Dodecenoyl-[acp] → NAD + Dodecanoyl-ACP in the cytosol. Dodecanoyl-[acyl-carrier protein]:malonyl-CoA C-acyltransferase(decarboxylating, oxoacyl- and enoyl-reducing) (EC 2.3.1.85, 2.3.1.86), encoded by CP033092_2_2089 or CP033092_2_2184 or CP033092_2_2491 or CP033092_2_3733 or CP033092_2_735.
- H+ + Dodecanoyl-ACP + Malonyl-acyl-carrierprotein- → CO2 + 3-oxotetradecanoyl-acp + ACP in the cytosol. dodecanoyl-[acyl-carrier-protein]:malonyl-[acyl-carrier-protein] C-acyltransferase (decarboxylating) (EC 2.3.1.179, 2.3.1.41), encoded by CP033092_2_1518 or CP033092_2_2089 or CP033092_2_2184 or CP033092_2_2788 or CP033092_2_2792 or CP033092_2_3733 or CP033092_2_735.
- NADP + HMA ⇌ H+ + NADPH + 3-oxotetradecanoyl-acp in the cytosol. (3R)-3-Hydroxytetradecanoyl-[acyl-carrier-protein]:NADP+ oxidoreductase (EC 2.3.1.85, 2.3.1.86), encoded by CP033092_2_2089 or CP033092_2_2184 or CP033092_2_2790 or CP033092_2_3733 or CP033092_2_735.
- (R)-3-Hydroxybutanoyl-[acyl-carrier protein] → H2O + But-2-enoyl-[acyl-carrier protein] in the cytosol. (3R)-3-Hydroxybutanoyl-[acyl-carrier-protein] hydro-lyase (EC 4.2.1.59), encoded by CP033092_2_2912 or CP033092_2_3589.
- H+ + NADH + But-2-enoyl-[acyl-carrier protein] → NAD + Butyryl-ACP in the cytosol. Butyryl-[acyl-carrier protein]:malonyl-CoA C-acyltransferase(decarboxylating, oxoacyl- and enoyl-reducing) (EC 2.3.1.85, 2.3.1.86), encoded by CP033092_2_2089 or CP033092_2_2184 or CP033092_2_2491 or CP033092_2_3733 or CP033092_2_735.
- H+ + Butyryl-ACP + Malonyl-acyl-carrierprotein- → CO2 + 3-Oxohexanoyl-[acp] + ACP in the cytosol. butyryl-[acyl-carrier protein]:malonyl-[acyl-carrier-protein] C-acyltransferase (decarboxylating) (EC 2.3.1.179, 2.3.1.41), encoded by CP033092_2_1518 or CP033092_2_2089 or CP033092_2_2184 or CP033092_2_2788 or CP033092_2_2792 or CP033092_2_3733 or CP033092_2_735.
- NADP + D-3-Hydroxyhexanoyl-[acp] ⇌ H+ + NADPH + 3-Oxohexanoyl-[acp] in the cytosol. (3R)-3-Hydroxyhexanoyl-[acyl-carrier-protein]:NADP+ oxidoreductase (EC 2.3.1.85, 2.3.1.86), encoded by CP033092_2_2089 or CP033092_2_2184 or CP033092_2_2790 or CP033092_2_3733 or CP033092_2_735.
- (R)-3-Hydroxyacyl-[acyl-carrier protein] ⇌ H2O + But-2-enoyl-[acyl-carrier protein] in the cytosol. 3-hydroxyacyl-[acyl-carrier-protein] dehydratase (n-C4:0) (EC 4.2.1.59), encoded by CP033092_2_2912 or CP033092_2_3589.
- D-3-Hydroxyhexanoyl-[acp] ⇌ H2O + (2E)-Hexenoyl-[acp] in the cytosol. (3R)-3-Hydroxybutanoyl-[acyl-carrier-protein] hydro-lyase (EC 2.3.1.85, 2.3.1.86), encoded by CP033092_2_2089 or CP033092_2_2184 or CP033092_2_2912 or CP033092_2_3589 or CP033092_2_3733 or CP033092_2_735.
- H+ + NADH + (2E)-Hexenoyl-[acp] → NAD + Hexanoyl-ACP in the cytosol. Hexanoyl-[acyl-carrier protein]:malonyl-CoA C-acyltransferase(decarboxylating, oxoacyl- and enoyl-reducing) (EC 2.3.1.85, 2.3.1.86), encoded by CP033092_2_2089 or CP033092_2_2184 or CP033092_2_2491 or CP033092_2_3733 or CP033092_2_735.
- H+ + Hexanoyl-ACP + Malonyl-acyl-carrierprotein- → CO2 + 3-oxooctanoyl-acp + ACP in the cytosol. hexanoyl-[acyl-carrier protein]:malonyl-[acyl-carrier-protein] C-acyltransferase (decarboxylating) (EC 2.3.1.179, 2.3.1.41), encoded by CP033092_2_1518 or CP033092_2_2089 or CP033092_2_2184 or CP033092_2_2788 or CP033092_2_2792 or CP033092_2_3733 or CP033092_2_735.
- NADP + (R)-3-Hydroxyoctanoyl-[acyl-carrier protein] ⇌ H+ + NADPH + 3-oxooctanoyl-acp in the cytosol. (3R)-3-Hydroxyoctanoyl-[acyl-carrier-protein]:NADP+ oxidoreductase (EC 2.3.1.85, 2.3.1.86), encoded by CP033092_2_2089 or CP033092_2_2184 or CP033092_2_2790 or CP033092_2_3733 or CP033092_2_735.
- R-3-hydroxypalmitoyl-acyl-carrierprotein- ⇌ H2O + (2E)-Hexadecenoyl-[acp] in the cytosol. (3R)-3-Hydroxypalmitoyl-[acyl-carrier-protein] hydro-lyase (EC 2.3.1.85, 2.3.1.86), encoded by CP033092_2_2089 or CP033092_2_2184 or CP033092_2_2912 or CP033092_2_3589 or CP033092_2_3733 or CP033092_2_735.
- H+ + NADH + (2E)-Hexadecenoyl-[acp] → NAD + hexadecanoyl-acp in the cytosol. Hexadecanoyl-[acyl-carrier protein]:malonyl-CoA C-acyltransferase(decarboxylating, oxoacyl- and enoyl-reducing) (EC 2.3.1.85, 2.3.1.86), encoded by CP033092_2_2089 or CP033092_2_2184 or CP033092_2_2491 or CP033092_2_3733 or CP033092_2_735.
- H+ + NADH + (2E)-Hexadecenoyl-[acp] → NAD + Palmitoyl-ACP in the cytosol. trans hexadecenoyl-[acp] reductase (EC 1.3.1.9), encoded by CP033092_2_2491.
- H+ + Malonyl-acyl-carrierprotein- + Palmitoyl-ACP → CO2 + ACP + 3-Oxooctadecanoyl-[acyl-carrier protein] in the cytosol. 3-oxoacyl-[acyl-carrier-protein] synthase (n-C18:0) (EC 2.3.1.179, 2.3.1.41), encoded by CP033092_2_1518 or CP033092_2_2788.
- H+ + NADPH + 3-Oxooctadecanoyl-[acyl-carrier protein] ⇌ NADP + R-3-Hydroxyoctadecanoyl-acyl-carrierprotein- in the cytosol. 3-oxoacyl-[acyl-carrier-protein] reductase (n-C18:0) (EC 1.1.1.100), encoded by CP033092_2_2790.
- R-3-Hydroxyoctadecanoyl-acyl-carrierprotein- → H2O + trans-octadec-2-enoyl-[acyl-carrier protein] in the cytosol. 3-hydroxyacyl-[acyl-carrier-protein] dehydratase (n-C18:0) (EC 4.2.1.59), encoded by CP033092_2_2912 or CP033092_2_3589.
- (R)-3-Hydroxyoctanoyl-[acyl-carrier protein] → H2O + (2E)-Octenoyl-[acp] in the cytosol. (3R)-3-Hydroxybutanoyl-[acyl-carrier-protein] hydro-lyase (EC 2.3.1.85, 2.3.1.86), encoded by CP033092_2_2089 or CP033092_2_2184 or CP033092_2_2912 or CP033092_2_3589 or CP033092_2_3733 or CP033092_2_735.
- H+ + NADH + (2E)-Octenoyl-[acp] → NAD + Octanoyl-ACP in the cytosol. Octanoyl-[acyl-carrier protein]:malonyl-CoA C-acyltransferase(decarboxylating, oxoacyl- and enoyl-reducing) (EC 2.3.1.85, 2.3.1.86), encoded by CP033092_2_2089 or CP033092_2_2184 or CP033092_2_2491 or CP033092_2_3733 or CP033092_2_735.
- H+ + Octanoyl-ACP + Malonyl-acyl-carrierprotein- → CO2 + 3-oxodecanoyl-acp + ACP in the cytosol. Octanoyl-[acyl-carrier protein]:malonyl-[acyl-carrier-protein] C-acyltransferase (decarboxylating) (EC 2.3.1.179, 2.3.1.41), encoded by CP033092_2_1518 or CP033092_2_2089 or CP033092_2_2184 or CP033092_2_2788 or CP033092_2_2792 or CP033092_2_3733 or CP033092_2_735.
- H+ + NADPH + 3-oxodecanoyl-acp → NADP + (R)-3-Hydroxydecanoyl-[acyl-carrier protein] in the cytosol. (3R)-3-Hydroxydecanoyl-[acyl-carrier-protein]:NADP+ oxidoreductase (EC 2.3.1.85, 2.3.1.86), encoded by CP033092_2_2089 or CP033092_2_2184 or CP033092_2_2790 or CP033092_2_3733 or CP033092_2_735.
- (R)-3-Hydroxydecanoyl-[acyl-carrier protein] ⇌ H2O + (2E)-Decenoyl-[acp] in the cytosol. (3R)-3-Hydroxybutanoyl-[acyl-carrier-protein] hydro-lyase (EC 2.3.1.85, 2.3.1.86), encoded by CP033092_2_2089 or CP033092_2_2184 or CP033092_2_2912 or CP033092_2_3589 or CP033092_2_3733 or CP033092_2_735.
- H+ + NADH + (2E)-Decenoyl-[acp] → NAD + Decanoyl-ACP in the cytosol. Decanoyl-[acyl-carrier protein]:malonyl-CoA C-acyltransferase(decarboxylating, oxoacyl- and enoyl-reducing) (EC 2.3.1.85, 2.3.1.86), encoded by CP033092_2_2089 or CP033092_2_2184 or CP033092_2_2491 or CP033092_2_3733 or CP033092_2_735.
- H+ + Decanoyl-ACP + Malonyl-acyl-carrierprotein- → CO2 + 3-oxododecanoyl-acp + ACP in the cytosol. Decanoyl-[acyl-carrier protein]:malonyl-[acyl-carrier-protein] C-acyltransferase (decarboxylating) (EC 2.3.1.179, 2.3.1.41), encoded by CP033092_2_1518 or CP033092_2_2089 or CP033092_2_2184 or CP033092_2_2788 or CP033092_2_2792 or CP033092_2_3733 or CP033092_2_735.
- NADP + D-3-Hydroxydodecanoyl-[acp] ⇌ H+ + NADPH + 3-oxododecanoyl-acp in the cytosol. (3R)-3-Hydroxydodecanoyl-[acyl-carrier-protein]:NADP+ oxidoreductase (EC 2.3.1.85, 2.3.1.86), encoded by CP033092_2_2089 or CP033092_2_2184 or CP033092_2_2790 or CP033092_2_3733 or CP033092_2_735.
- HMA ⇌ H2O + (2E)-Tetradecenoyl-[acp] in the cytosol. (3R)-3-Hydroxypalmitoyl-[acyl-carrier-protein] hydro-lyase (EC 2.3.1.85, 2.3.1.86), encoded by CP033092_2_2089 or CP033092_2_2184 or CP033092_2_2912 or CP033092_2_3589 or CP033092_2_3733 or CP033092_2_735.
- H+ + NADH + (2E)-Tetradecenoyl-[acp] → NAD + Myristoyl-ACP in the cytosol. Tetradecanoyl-[acyl-carrier protein]:malonyl-CoA C-acyltransferase(decarboxylating, oxoacyl- and enoyl-reducing) (EC 2.3.1.85, 2.3.1.86), encoded by CP033092_2_2089 or CP033092_2_2184 or CP033092_2_2491 or CP033092_2_3733 or CP033092_2_735.
- H+ + Myristoyl-ACP + Malonyl-acyl-carrierprotein- → CO2 + 3-oxohexadecanoyl-acp + ACP in the cytosol. Tetradecanoyl-[acyl-carrier protein]:malonyl-[acyl-carrier-protein] C-acyltransferase (decarboxylating) (EC 2.3.1.179, 2.3.1.41), encoded by CP033092_2_1518 or CP033092_2_2089 or CP033092_2_2184 or CP033092_2_2788 or CP033092_2_2792 or CP033092_2_3733 or CP033092_2_735.
- NADP + R-3-hydroxypalmitoyl-acyl-carrierprotein- ⇌ H+ + NADPH + 3-oxohexadecanoyl-acp in the cytosol. (3R)-3-Hydroxypalmitoyl-[acyl-carrier-protein]:NADP+ oxidoreductase (EC 2.3.1.85, 2.3.1.86), encoded by CP033092_2_2089 or CP033092_2_2184 or CP033092_2_2790 or CP033092_2_3733 or CP033092_2_735.
- NADP + (R)-3-Hydroxybutanoyl-[acyl-carrier protein] ⇌ H+ + NADPH + Acetoacetyl-ACP in the cytosol. (3R)-3-Hydroxybutanoyl-[acyl-carrier protein]:NADP+ oxidoreductase (EC 2.3.1.85, 2.3.1.86), encoded by CP033092_2_2089 or CP033092_2_2184 or CP033092_2_2790 or CP033092_2_3733 or CP033092_2_735.
- H+ + Malonyl-acyl-carrierprotein- + Acetyl-ACP → CO2 + Acetoacetyl-ACP + ACP in the cytosol. Acyl-[acyl-carrier-protein]:malonyl-[acyl-carrier-protein] C-acyltransferase (decarboxylating) (EC 2.3.1.179, 2.3.1.41), encoded by CP033092_2_1518 or CP033092_2_2089 or CP033092_2_2184 or CP033092_2_2788 or CP033092_2_2792 or CP033092_2_3733 or CP033092_2_735.
- H+ + NADPH + 4-methyl-3-oxo-hexanoyl-ACP ⇌ NADP + 4-methyl-3-hydroxy-hexanoyl-ACP in the cytosol. 4-methyl-3-oxo-hexanoyl-ACP:NADP+ oxidoreductase (EC 1.1.1.100), encoded by CP033092_2_2790.
- H+ + NADPH + 6-methyl-3-oxo-octanoyl-ACP ⇌ NADP + 6-methyl-3-hydroxy-octanoyl-ACP in the cytosol. 6-methyl-3-oxo-octanoyl-ACP:NADP+ oxidoreductase (EC 1.1.1.100), encoded by CP033092_2_2790.
- H+ + NADPH + 8-methyl-3-oxo-decanoyl-ACP ⇌ NADP + 8-methyl-3-hydroxy-decanoyl-ACP in the cytosol. 8-methyl-3-oxo-decanoyl-ACP:NADP+ oxidoreductase (EC 1.1.1.100), encoded by CP033092_2_2790.
- H+ + NADPH + 10-methyl-3-oxo-dodecanoyl-ACP ⇌ NADP + 10-methyl-3-hydroxy-dodecanoyl-ACP in the cytosol. 10-methyl-3-oxo-dodecanoyl-ACP:NADP+ oxidoreductase (EC 1.1.1.100), encoded by CP033092_2_2790.
- H+ + NADPH + 12-methyl-3-oxo-tetra-decanoyl-ACP ⇌ NADP + 12-methyl-3-hydroxy-tetra-decanoyl-ACP in the cytosol. 12-methyl-3-oxo-tetra-decanoyl-ACP:NADP+ oxidoreductase (EC 1.1.1.100), encoded by CP033092_2_2790.
- H+ + NADPH + 14-methyl-3-oxo-hexa-decanoyl-ACP ⇌ NADP + 14-methyl-3-hydroxy-hexa-decanoyl-ACP in the cytosol. 14-methyl-3-oxo-hexa-decanoyl-ACP:NADP+ oxidoreductase (EC 1.1.1.100), encoded by CP033092_2_2790.
- H+ + NADPH + 5-methyl-3-oxo-hexanoyl-ACP ⇌ NADP + 5-methyl-3-hydroxy-hexanoyl-ACP in the cytosol. 5-methyl-3-oxo-hexanoyl-ACP:NADP+ oxidoreductase (EC 1.1.1.100), encoded by CP033092_2_2790.
- H+ + NADPH + 7-methyl-3-oxo-octanoyl-ACP ⇌ NADP + 7-methyl-3-hydroxy-octanoyl-ACP in the cytosol. 7-methyl-3-oxo-octanoyl-ACP:NADP+ oxidoreductase (EC 1.1.1.100), encoded by CP033092_2_2790.
- H+ + NADPH + 9-methyl-3-oxo-decanoyl-ACP ⇌ NADP + 9-methyl-3-hydroxy-decanoyl-ACP in the cytosol. 9-methyl-3-oxo-decanoyl-ACP:NADP+ oxidoreductase (EC 1.1.1.100), encoded by CP033092_2_2790.
- H+ + NADPH + 11-methyl-3-oxo-dodecanoyl-ACP ⇌ NADP + 11-methyl-3-hydroxy-dodecanoyl-ACP in the cytosol. 11-methyl-3-oxo-dodecanoyl-ACP:NADP+ oxidoreductase (EC 1.1.1.100), encoded by CP033092_2_2790.
- H+ + NADPH + 13-methyl-3-oxo-tetra-decanoyl-ACP ⇌ NADP + 13-methyl-3-hydroxy-tetra-decanoyl-ACP in the cytosol. 13-methyl-3-oxo-tetra-decanoyl-ACP:NADP+ oxidoreductase (EC 1.1.1.100), encoded by CP033092_2_2790.
- H+ + NADPH + 15-methyl-3-oxo-hexa-decanoyl-ACP ⇌ NADP + 15-methyl-3-hydroxy-hexa-decanoyl-ACP in the cytosol. 15-methyl-3-oxo-hexa-decanoyl-ACP:NADP+ oxidoreductase (EC 1.1.1.100), encoded by CP033092_2_2790.
- H+ + NADPH + 4-methyl-3-oxo-pentanoyl-ACP ⇌ NADP + 4-methyl-3-hydroxy-pentanoyl-ACP in the cytosol. 4-methyl-3-oxo-pentanoyl-ACP:NADP+ oxidoreductase (EC 1.1.1.100), encoded by CP033092_2_2790.
- H+ + NADPH + 6-methyl-3-oxo-heptanoyl-ACP ⇌ NADP + 6-methyl-3-hydroxy-heptanoyl-ACP in the cytosol. 6-methyl-3-oxo-heptanoyl-ACP:NADP+ oxidoreductase (EC 1.1.1.100), encoded by CP033092_2_2790.
- H+ + NADPH + 8-methyl-3-oxo-nonanoyl-ACP ⇌ NADP + 8-methyl-3-hydroxy-nonanoyl-ACP in the cytosol. 8-methyl-3-oxo-nonanoyl-ACP:NADP+ oxidoreductase (EC 1.1.1.100), encoded by CP033092_2_2790.
- H+ + NADPH + 10-methyl-3-oxo-undecanoyl-ACP ⇌ NADP + 10-methyl-3-hydroxy-undecanoyl-ACP in the cytosol. 10-methyl-3-oxo-undecanoyl-ACP:NADP+ oxidoreductase (EC 1.1.1.100), encoded by CP033092_2_2790.
- H+ + NADPH + 12-methyl-3-oxo-tridecanoyl-ACP ⇌ NADP + 12-methyl-3-hydroxy-tridecanoyl-ACP in the cytosol. 12-methyl-3-oxo-tridecanoyl-ACP:NADP+ oxidoreductase (EC 1.1.1.100), encoded by CP033092_2_2790.
- H+ + NADPH + 14-methyl-3-oxo-pentadecanoyl-ACP ⇌ NADP + 14-methyl-3-hydroxy-pentadecanoyl-ACP in the cytosol. 14-methyl-3-oxo-pentadecanoyl-ACP:NADP+ oxidoreductase (EC 1.1.1.100), encoded by CP033092_2_2790.
- H+ + NADPH + 3-Oxooctodecanoyl-ACP ⇌ NADP + 3-Hydroxyoctodecanoyl-ACP in the cytosol. 3-Hydroxyoctodecanoyl-ACP:NADP+ oxidoreductase (EC 1.1.1.100), encoded by CP033092_2_2790.
- H+ + NADH + trans-2,3-Dehydroacyl-[acyl-carrier protein] → NAD + Acyl-[acyl-carrier protein] in the cytosol. acyl-[acyl-carrier-protein]:NAD+ oxidoreductase (EC 1.3.1.9), encoded by CP033092_2_2491.
- R-3-hydroxypalmitoyl-acyl-carrierprotein- ⇌ H2O + 2-Hexadecenoyl-[acyl-carrier protein] in the cytosol. (3R)-3-Hydroxypalmitoyl-[acyl-carrier protein] hydro-lyase (EC 4.2.1.59), encoded by CP033092_2_2912 or CP033092_2_3589.
- H+ + NADH + (2E)-Octadecenoyl-[acp] → NAD + Stearoyl-[acyl-carrier protein] in the cytosol. rxn07579 (EC 1.3.1.9), encoded by CP033092_2_2491.
- H+ + Malonyl-acyl-carrierprotein- + cis-dec-3-enoyl-[acyl-carrier protein] → CO2 + ACP + 3-oxo-cis-dodec-5-enoyl-[acyl-carrier protein] in the cytosol. 3-oxoacyl-[acyl-carrier-protein] synthase (n-C12:1) (EC 2.3.1.179, 2.3.1.41), encoded by CP033092_2_1518 or CP033092_2_2788.
- H+ + NADPH + 3-oxo-cis-dodec-5-enoyl-[acyl-carrier protein] ⇌ NADP + (R)-3-hydroxy-cis-dodec-5-enoyl-[acyl-carrier protein] in the cytosol. 3-oxoacyl-[acyl-carrier-protein] reductase (n-C12:1) (EC 1.1.1.100), encoded by CP033092_2_2790.
- (R)-3-hydroxy-cis-dodec-5-enoyl-[acyl-carrier protein] → H2O + trans-3-cis-5-dodecenoyl-[acyl-carrier protein] in the cytosol. 3-hydroxyacyl-[acyl-carrier-protein] dehydratase (n-C12:1) (EC 4.2.1.59), encoded by CP033092_2_2912 or CP033092_2_3589.
- H+ + NADH + trans-3-cis-5-dodecenoyl-[acyl-carrier protein] ⇌ NAD + cis-dodec-5-enoyl-[acyl-carrier protein] in the cytosol. enoyl-[acyl-carrier-protein] reductase (NADH) (n-C12:1) (EC 1.3.1.9), encoded by CP033092_2_2491.
- H+ + Malonyl-acyl-carrierprotein- + cis-dodec-5-enoyl-[acyl-carrier protein] → CO2 + ACP + 3-oxo-cis-myristol-7-eoyl-[acyl-carrier protein] in the cytosol. 3-oxoacyl-[acyl-carrier-protein] synthase (n-C14:1) (EC 2.3.1.179, 2.3.1.41), encoded by CP033092_2_1518 or CP033092_2_2788.
- H+ + NADPH + 3-oxo-cis-myristol-7-eoyl-[acyl-carrier protein] ⇌ NADP + (R)-3-hydroxy-cis-myristol-7-eoyl-[acyl-carrier protein] in the cytosol. 3-oxoacyl-[acyl-carrier-protein] reductase (n-C14:1) (EC 1.1.1.100), encoded by CP033092_2_2790.
- (R)-3-hydroxy-cis-myristol-7-eoyl-[acyl-carrier protein] → H2O + trans-3-cis-7-myristoleoyl-[acyl-carrier protein] in the cytosol. 3-hydroxyacyl-[acyl-carrier-protein] dehydratase (n-C14:1) (EC 4.2.1.59), encoded by CP033092_2_2912 or CP033092_2_3589.
- H+ + NADH + trans-3-cis-7-myristoleoyl-[acyl-carrier protein] ⇌ NAD + Tetradecenoyl-ACP in the cytosol. enoyl-[acyl-carrier-protein] reductase (NADH) (n-C14:1) (EC 1.3.1.9), encoded by CP033092_2_2491.
- H+ + Malonyl-acyl-carrierprotein- + Tetradecenoyl-ACP → CO2 + ACP + 3-oxo-cis-palm-9-eoyl-[acyl-carrier protein] in the cytosol. 3-oxoacyl-[acyl-carrier-protein] synthase (n-C16:1) (EC 2.3.1.179, 2.3.1.41), encoded by CP033092_2_1518 or CP033092_2_2788.
- H+ + NADPH + 3-oxo-cis-palm-9-eoyl-[acyl-carrier protein] ⇌ NADP + (R)-3-hydroxy-cis-palm-9-eoyl-[acyl-carrier protein] in the cytosol. 3-oxoacyl-[acyl-carrier-protein] reductase (n-C16:1) (EC 1.1.1.100), encoded by CP033092_2_2790.
- (R)-3-hydroxy-cis-palm-9-eoyl-[acyl-carrier protein] → H2O + trans-3-cis-9-palmitoleoyl-[acyl-carrier protein] in the cytosol. 3-hydroxyacyl-[acyl-carrier-protein] dehydratase (n-C16:1) (EC 4.2.1.59), encoded by CP033092_2_2912 or CP033092_2_3589.
- H+ + NADH + trans-3-cis-9-palmitoleoyl-[acyl-carrier protein] ⇌ NAD + Hexadecenoyl-ACP in the cytosol. enoyl-[acyl-carrier-protein] reductase (NADH) (n-C16:1) (EC 1.3.1.9), encoded by CP033092_2_2491.
- H+ + Malonyl-acyl-carrierprotein- + Hexadecenoyl-ACP → CO2 + ACP + 3-oxo-cis-vacc-11-enoyl-[acyl-carrier protein] in the cytosol. 3-oxoacyl-[acyl-carrier-protein] synthase (n-C18:1) (EC 2.3.1.179, 2.3.1.41), encoded by CP033092_2_1518 or CP033092_2_2788.
- H+ + NADPH + 3-oxo-cis-vacc-11-enoyl-[acyl-carrier protein] ⇌ NADP + (R)-3-hydroxy-cis-vacc-11-enoyl-[acyl-carrier protein] in the cytosol. 3-oxoacyl-[acyl-carrier-protein] reductase (n-C18:1) (EC 1.1.1.100), encoded by CP033092_2_2790.
- (R)-3-hydroxy-cis-vacc-11-enoyl-[acyl-carrier protein] → H2O + trans-3-cis-11-vacceoyl-[acyl-carrier protein] in the cytosol. 3-hydroxyacyl-[acyl-carrier-protein] dehydratase (n-C18:1) (EC 4.2.1.59), encoded by CP033092_2_2912 or CP033092_2_3589.
- H+ + NADH + trans-3-cis-11-vacceoyl-[acyl-carrier protein] ⇌ NAD + Octadecenoyl-ACP in the cytosol. enoyl-[acyl-carrier-protein] reductase (NADH) (n-C18:1) (EC 1.3.1.9), encoded by CP033092_2_2491.
- 12 H+ + 8 NADPH + 4 Malonyl-acyl-carrierprotein- + Iso-C6:0 ACP → 4 H2O + 4 CO2 + 8 NADP + 4 ACP + Iso-C14:0 ACP in the cytosol. b-ketoacyl synthetase (Iso-C14:0) (EC 2.3.1.179, 2.3.1.41), encoded by CP033092_2_1518 or CP033092_2_2788.
- 12 H+ + 8 NADPH + 4 Malonyl-acyl-carrierprotein- + Iso-C7:0 ACP → 4 H2O + 4 CO2 + 8 NADP + 4 ACP + iso-C15:0 ACP in the cytosol. b-ketoacyl synthetase (Iso-C15:0) (EC 2.3.1.179, 2.3.1.41), encoded by CP033092_2_1518 or CP033092_2_2788.
- 15 H+ + 10 NADPH + 5 Malonyl-acyl-carrierprotein- + Fatty Acid (n-C5:0 ACP) → 5 H2O + 5 CO2 + 10 NADP + 5 ACP + pentadecanoyl-ACP (n-C15:0ACP) in the cytosol. b-ketoacyl synthetase (C15:0) (EC 2.3.1.179, 2.3.1.41), encoded by CP033092_2_1518 or CP033092_2_2788.
- 15 H+ + 10 NADPH + 5 Malonyl-acyl-carrierprotein- + Iso-C6:0 ACP → 5 H2O + 5 CO2 + 10 NADP + 5 ACP + Iso-C16:0 ACP in the cytosol. b-ketoacyl synthetase (Iso-C16:0) (EC 2.3.1.179, 2.3.1.41), encoded by CP033092_2_1518 or CP033092_2_2788.
- 18 H+ + 12 NADPH + 6 Malonyl-acyl-carrierprotein- + Fatty Acid (n-C5:0 ACP) → 6 H2O + 6 CO2 + 12 NADP + 6 ACP + heptadecanoyl-ACP (n-C17:0ACP) in the cytosol. b-ketoacyl synthetase (C17:0) (EC 2.3.1.179, 2.3.1.41), encoded by CP033092_2_1518 or CP033092_2_2788.

Genes: CP033092_2_2089, CP033092_2_2184, CP033092_2_2491, CP033092_2_3733, CP033092_2_735, CP033092_2_2912, CP033092_2_3589, CP033092_2_2790, CP033092_2_1518, CP033092_2_2788, CP033092_2_2792